One subsystem of AGORA2 Clostridium botulinum C str Eklund, a genome-scale metabolic model of Clostridium botulinum C str Eklund, version 2.01: 11 reactions and 20 genes.

1. 3, 4-Dihydroxyphenylethyleneglycol:NAD+ Oxidoreductase, EC 1.1.1.1
   3,4-Dihydroxymandelaldehyde + H+ + NADH ⇌ 3,4-Dihydroxyphenylethyleneglycol + NAD+  (cytosol)
   Genes: WP_003363667.1 or WP_003365376.1

2. 4-hydroxyphenylacetate decarboxylase, EC 4.1.1.83
   4-hydroxyphenylacetate → CO2 + p-Cresol  (cytosol)
   Genes: 445337.5.1179_39.peg

3. 3-Maleylpyruvate cis-trans-isomerase
   Maleylpyruvate ⇌ 3-Fumarylpyruvate  (cytosol)
   Genes: WP_003368444.1 or WP_003366366.1

4. phenylacetate-CoA ligase (hydroxyphenylacetate), EC 6.2.1.-
   4-hydroxyphenylacetate + ATP + CoA ⇌ AMP + 4-Hydroxyphenylacetyl-CoA + Diphosphate  (cytosol)

5. indolepyruvate ferredoxin oxidoreductase (hydroxyphenylpyvurate), EC 1.2.7.8
   3-(4-hydroxyphenyl)pyruvate + CoA + Oxidized ferredoxin + H+ ⇌ CO2 + Reduced ferredoxin + 4-Hydroxyphenylacetyl-CoA  (cytosol)

6. prephenate dehydrogenase, EC 1.3.1.12
   NAD+ + Prephenate → 3-(4-hydroxyphenyl)pyruvate + CO2 + NADH  (cytosol)
   Genes: CBC_RS02350 or WP_003364392.1

7. 4-Hydroxyphenylpyruvate:Oxygen Oxidoreductase, EC 1.13.11.27
   3-(4-hydroxyphenyl)pyruvate + O2 → CO2 + homogentisate  (cytosol)
   Genes: WP_003365483.1 or WP_003365483.1

8. Tyrosine Transaminase, EC 2.6.1.1, 2.6.1.5, 2.6.1.57, 2.6.1.9
   2-Oxoglutarate + L-tyrosine ⇌ 3-(4-hydroxyphenyl)pyruvate + L-glutamate  (cytosol)
   Genes: WP_043989204.1 or CBC_RS04950 or WP_003366664.1

9. PrephenateNADP+ oxidoreductase(decarboxylating), EC 1.3.1.13
   NADP+ + Prephenate → 3-(4-hydroxyphenyl)pyruvate + CO2 + NADPH  (cytosol)
   Genes: CBC_RS02350 or WP_003364392.1

10. ATP:[protein]-L-tyrosine O-phosphotransferase (receptor-type)
   ATP + H+ + Protein tyrosine ⇌ Protein Tyrosine Phosphate + ADP  (cytosol)
   Genes: WP_043989307.1 or WP_003365159.1 or WP_039282946.1 or WP_003367192.1 or WP_003363561.1 or WP_043989094.1 or CBC_RS09385 or WP_003364204.1

11. Catechol O-Methyltransferase, EC 2.1.1.6
   S-Adenosyl-L-methionine + Tyramine → N-methyltyraminium + S-Adenosyl-L-homocysteine + H+  (cytosol)
   Genes: CBC_RS02570

Subsystem: Tyrosine metabolism